Model Exported from COBRA Toolbox (emilpaulitz/PCM): MetaCyc:L-tryptophan biosynthesis
Organism: Arabidopsis thaliana
6 reactions and 47 genes.

reaction | equation | compartment | EC | gene rule | PMID
Chorismate pyruvate-lyase (amino-accepting) | Glutamine + Chorismate => Pyruvate + Glutamate + H+, proton + Anthranilate | chloroplast | 4.1.3.27 | ((lcl_NC_003070.9_prot_NP_001185092.1_4673 or lcl_NC_003070.9_prot_NP_173875.1_4649 or lcl_NC_003070.9_prot_NP_173885.1_4660 or lcl_NC_003070.9_prot_NP_173893.1_4672 or lcl_NC_003070.9_prot_NP_564224.1_4655 or lcl_NC_003070.9_prot_NP_564225.1_4667 or lcl_NC_003076.8_prot_NP_200597.1_9086) and (lcl_NC_003071.7_prot_NP_001324956.1_3972 or lcl_NC_003071.7_prot_NP_180530.1_3971) and (lcl_NC_003074.8_prot_NP_001325916.1_8017 or lcl_NC_003074.8_prot_NP_001325917.1_8018 or lcl_NC_003074.8_prot_NP_567028.1_8019) and (lcl_NC_003070.9_prot_NP_001185092.1_4673 or lcl_NC_003070.9_prot_NP_173875.1_4649 or lcl_NC_003070.9_prot_NP_173885.1_4660 or lcl_NC_003070.9_prot_NP_173893.1_4672 or lcl_NC_003070.9_prot_NP_564224.1_4655 or lcl_NC_003070.9_prot_NP_564225.1_4667 or lcl_NC_003076.8_prot_NP_200597.1_9086)) or ((lcl_NC_003070.9_prot_NP_001185092.1_4673 or lcl_NC_003070.9_prot_NP_173875.1_4649 or lcl_NC_003070.9_prot_NP_173885.1_4660 or lcl_NC_003070.9_prot_NP_173893.1_4672 or lcl_NC_003070.9_prot_NP_564224.1_4655 or lcl_NC_003070.9_prot_NP_564225.1_4667 or lcl_NC_003076.8_prot_NP_200597.1_9086) and (lcl_NC_003071.7_prot_NP_001324956.1_3972 or lcl_NC_003071.7_prot_NP_180530.1_3971) and (lcl_NC_003074.8_prot_NP_001325916.1_8017 or lcl_NC_003074.8_prot_NP_001325917.1_8018 or lcl_NC_003074.8_prot_NP_567028.1_8019) and (lcl_NC_003070.9_prot_NP_001185092.1_4673 or lcl_NC_003070.9_prot_NP_173875.1_4649 or lcl_NC_003070.9_prot_NP_173885.1_4660 or lcl_NC_003070.9_prot_NP_173893.1_4672 or lcl_NC_003070.9_prot_NP_564224.1_4655 or lcl_NC_003070.9_prot_NP_564225.1_4667 or lcl_NC_003076.8_prot_NP_200597.1_9086)) or ((lcl_NC_003070.9_prot_NP_001185092.1_4673 or lcl_NC_003070.9_prot_NP_173875.1_4649 or lcl_NC_003070.9_prot_NP_173885.1_4660 or lcl_NC_003070.9_prot_NP_173893.1_4672 or lcl_NC_003070.9_prot_NP_564224.1_4655 or lcl_NC_003070.9_prot_NP_564225.1_4667 or lcl_NC_003076.8_prot_NP_200597.1_9086) and (lcl_NC_003071.7_prot_NP_001324956.1_3972 or lcl_NC_003071.7_prot_NP_180530.1_3971) and (lcl_NC_003074.8_prot_NP_001325916.1_8017 or lcl_NC_003074.8_prot_NP_001325917.1_8018 or lcl_NC_003074.8_prot_NP_567028.1_8019) and (lcl_NC_003070.9_prot_NP_001185092.1_4673 or lcl_NC_003070.9_prot_NP_173875.1_4649 or lcl_NC_003070.9_prot_NP_173885.1_4660 or lcl_NC_003070.9_prot_NP_173893.1_4672 or lcl_NC_003070.9_prot_NP_564224.1_4655 or lcl_NC_003070.9_prot_NP_564225.1_4667 or lcl_NC_003076.8_prot_NP_200597.1_9086)) or ((lcl_NC_003070.9_prot_NP_001185092.1_4673 or lcl_NC_003070.9_prot_NP_173875.1_4649 or lcl_NC_003070.9_prot_NP_173885.1_4660 or lcl_NC_003070.9_prot_NP_173893.1_4672 or lcl_NC_003070.9_prot_NP_564224.1_4655 or lcl_NC_003070.9_prot_NP_564225.1_4667 or lcl_NC_003076.8_prot_NP_200597.1_9086) and (lcl_NC_003071.7_prot_NP_001324956.1_3972 or lcl_NC_003071.7_prot_NP_180530.1_3971) and (lcl_NC_003076.8_prot_NP_001190231.1_870 or lcl_NC_003076.8_prot_NP_196192.1_869) and (lcl_NC_003070.9_prot_NP_001185092.1_4673 or lcl_NC_003070.9_prot_NP_173875.1_4649 or lcl_NC_003070.9_prot_NP_173885.1_4660 or lcl_NC_003070.9_prot_NP_173893.1_4672 or lcl_NC_003070.9_prot_NP_564224.1_4655 or lcl_NC_003070.9_prot_NP_564225.1_4667 or lcl_NC_003076.8_prot_NP_200597.1_9086)) or ((lcl_NC_003070.9_prot_NP_001185092.1_4673 or lcl_NC_003070.9_prot_NP_173875.1_4649 or lcl_NC_003070.9_prot_NP_173885.1_4660 or lcl_NC_003070.9_prot_NP_173893.1_4672 or lcl_NC_003070.9_prot_NP_564224.1_4655 or lcl_NC_003070.9_prot_NP_564225.1_4667 or lcl_NC_003076.8_prot_NP_200597.1_9086) and (lcl_NC_003071.7_prot_NP_001324956.1_3972 or lcl_NC_003071.7_prot_NP_180530.1_3971) and (lcl_NC_003076.8_prot_NP_001190231.1_870 or lcl_NC_003076.8_prot_NP_196192.1_869) and (lcl_NC_003070.9_prot_NP_001185092.1_4673 or lcl_NC_003070.9_prot_NP_173875.1_4649 or lcl_NC_003070.9_prot_NP_173885.1_4660 or lcl_NC_003070.9_prot_NP_173893.1_4672 or lcl_NC_003070.9_prot_NP_564224.1_4655 or lcl_NC_003070.9_prot_NP_564225.1_4667 or lcl_NC_003076.8_prot_NP_200597.1_9086)) or ((lcl_NC_003070.9_prot_NP_001185092.1_4673 or lcl_NC_003070.9_prot_NP_173875.1_4649 or lcl_NC_003070.9_prot_NP_173885.1_4660 or lcl_NC_003070.9_prot_NP_173893.1_4672 or lcl_NC_003070.9_prot_NP_564224.1_4655 or lcl_NC_003070.9_prot_NP_564225.1_4667 or lcl_NC_003076.8_prot_NP_200597.1_9086) and (lcl_NC_003071.7_prot_NP_001324956.1_3972 or lcl_NC_003071.7_prot_NP_180530.1_3971) and (lcl_NC_003076.8_prot_NP_001190231.1_870 or lcl_NC_003076.8_prot_NP_196192.1_869) and (lcl_NC_003070.9_prot_NP_001185092.1_4673 or lcl_NC_003070.9_prot_NP_173875.1_4649 or lcl_NC_003070.9_prot_NP_173885.1_4660 or lcl_NC_003070.9_prot_NP_173893.1_4672 or lcl_NC_003070.9_prot_NP_564224.1_4655 or lcl_NC_003070.9_prot_NP_564225.1_4667 or lcl_NC_003076.8_prot_NP_200597.1_9086)) | -
(1S,2R)-1-C-(indol-3-yl)glycerol 3-phosphate D-glyceraldehyde-3-phosphate-lyase | Indoleglycerol phosphate <=> 2 H+, proton + Glyceraldehyde 3-phosphate + Indole | chloroplast | 4.2.1.20, 4.1.2.8 | (lcl_NC_003074.8_prot_NP_567004.1_7771 and (lcl_NC_003075.7_prot_NP_194437.1_4893 or lcl_NC_003076.8_prot_NP_200292.1_8505)) or (lcl_NC_003074.8_prot_NP_567004.1_7771 and (lcl_NC_003075.7_prot_NP_194437.1_4893 or lcl_NC_003076.8_prot_NP_200292.1_8505)) | -
N-(5-Phospho-beta-D-ribosyl)anthranilate ketol-isomerase | 3 H+, proton + N-(5-Phospho-D-ribosyl)anthranilate => 1-(2-Carboxyphenylamino)-1-deoxy-D-ribulose 5-phosphate | chloroplast | 5.3.1.24 | PAI1 [AT1G07780] or PAI2 [AT5G05590] or lcl_NC_003070.9_prot_NP_001117243.1_1422 or lcl_NC_003070.9_prot_NP_001184931.1_1419 or lcl_NC_003070.9_prot_NP_001322251.1_5330 or lcl_NC_003070.9_prot_NP_001322252.1_5327 or lcl_NC_003070.9_prot_NP_001322253.1_5326 or lcl_NC_003070.9_prot_NP_001322254.1_5331 or lcl_NC_003070.9_prot_NP_001322255.1_5329 or lcl_NC_003070.9_prot_NP_001322380.1_1423 or lcl_NC_003070.9_prot_NP_001322381.1_1420 or lcl_NC_003070.9_prot_NP_001322382.1_1424 or lcl_NC_003070.9_prot_NP_001322383.1_1412 or lcl_NC_003070.9_prot_NP_001322384.1_1415 or lcl_NC_003070.9_prot_NP_001322385.1_1421 or lcl_NC_003070.9_prot_NP_001322386.1_1413 or lcl_NC_003070.9_prot_NP_001322387.1_1414 or lcl_NC_003070.9_prot_NP_172257.1_1417 or lcl_NC_003070.9_prot_NP_174234.3_5332 or lcl_NC_003070.9_prot_NP_849606.1_1418 or lcl_NC_003070.9_prot_NP_850954.1_5328 or lcl_NC_003070.9_prot_NP_973784.2_1416 or lcl_NC_003076.8_prot_NP_001330071.1_842 or lcl_NC_003076.8_prot_NP_001330072.1_843 or lcl_NC_003076.8_prot_NP_196178.2_841 or lcl_NC_003076.8_prot_NP_974734.1_844 | -
1-(2-Carboxyphenylamino)-1-deoxy-D-ribulose-5-phosphate carboxy-lyase(cyclizing) | 1-(2-Carboxyphenylamino)-1-deoxy-D-ribulose 5-phosphate => H2O, water + CO2, carbon dioxide + Indoleglycerol phosphate | chloroplast | 4.1.1.48 | AT5G48220 or lcl_NC_003071.7_prot_NP_178521.1_630 | -
L-serine hydro-lyase (adding indole; L-tryptophan-forming) | Serine + Indole => H2O, water + L-Tryptophan | chloroplast | 4.2.1.20 | (lcl_NC_003074.8_prot_NP_567004.1_7771 and (lcl_NC_003075.7_prot_NP_194437.1_4893 or lcl_NC_003076.8_prot_NP_200292.1_8505)) or (lcl_NC_003074.8_prot_NP_567004.1_7771 and (lcl_NC_003075.7_prot_NP_194437.1_4893 or lcl_NC_003076.8_prot_NP_200292.1_8505)) | -
N-(5-Phospho-D-ribosyl)anthranilate:pyrophosphate phosphoribosyl-transferase | Diphosphate, Pyrophosphate + N-(5-Phospho-D-ribosyl)anthranilate <=> Anthranilate + 5-Phosphoribosyl 1-pyrophosphate | chloroplast | 2.4.2.18 | TRP1 [AT5G17990] or lcl_NC_003076.8_prot_NP_197300.1_3064 | -

Genes: lcl_NC_003074.8_prot_NP_567004.1_7771, lcl_NC_003075.7_prot_NP_194437.1_4893, lcl_NC_003076.8_prot_NP_200292.1_8505, lcl_NC_003070.9_prot_NP_001185092.1_4673, lcl_NC_003070.9_prot_NP_173875.1_4649, lcl_NC_003070.9_prot_NP_173885.1_4660, lcl_NC_003070.9_prot_NP_173893.1_4672, lcl_NC_003070.9_prot_NP_564224.1_4655, lcl_NC_003070.9_prot_NP_564225.1_4667, lcl_NC_003076.8_prot_NP_200597.1_9086, lcl_NC_003071.7_prot_NP_001324956.1_3972, lcl_NC_003071.7_prot_NP_180530.1_3971, lcl_NC_003074.8_prot_NP_001325916.1_8017, lcl_NC_003074.8_prot_NP_001325917.1_8018, lcl_NC_003074.8_prot_NP_567028.1_8019, lcl_NC_003076.8_prot_NP_001190231.1_870, lcl_NC_003076.8_prot_NP_196192.1_869, TRP1, lcl_NC_003076.8_prot_NP_197300.1_3064, AT5G48220, lcl_NC_003071.7_prot_NP_178521.1_630, PAI1, PAI2, lcl_NC_003070.9_prot_NP_001117243.1_1422, lcl_NC_003070.9_prot_NP_001184931.1_1419, lcl_NC_003070.9_prot_NP_001322251.1_5330, lcl_NC_003070.9_prot_NP_001322252.1_5327, lcl_NC_003070.9_prot_NP_001322253.1_5326, lcl_NC_003070.9_prot_NP_001322254.1_5331, lcl_NC_003070.9_prot_NP_001322255.1_5329, lcl_NC_003070.9_prot_NP_001322380.1_1423, lcl_NC_003070.9_prot_NP_001322381.1_1420, lcl_NC_003070.9_prot_NP_001322382.1_1424, lcl_NC_003070.9_prot_NP_001322383.1_1412, lcl_NC_003070.9_prot_NP_001322384.1_1415, lcl_NC_003070.9_prot_NP_001322385.1_1421, lcl_NC_003070.9_prot_NP_001322386.1_1413, lcl_NC_003070.9_prot_NP_001322387.1_1414, lcl_NC_003070.9_prot_NP_172257.1_1417, lcl_NC_003070.9_prot_NP_174234.3_5332, lcl_NC_003070.9_prot_NP_849606.1_1418, lcl_NC_003070.9_prot_NP_850954.1_5328, lcl_NC_003070.9_prot_NP_973784.2_1416, lcl_NC_003076.8_prot_NP_001330071.1_842, lcl_NC_003076.8_prot_NP_001330072.1_843, lcl_NC_003076.8_prot_NP_196178.2_841, lcl_NC_003076.8_prot_NP_974734.1_844